Pathway: Nonribosomal peptide structures - Bacillus thuringiensis BMB171
KEGG pathway btb01054
Organism: Bacillus thuringiensis BMB171 (Prokaryotes > Bacteria > Bacilli > Bacillus)
Projected from a reference pathway through KEGG orthologs, so not all of it need apply to this organism.
Class: Metabolism > Metabolism of terpenoids and polyketides

Genes
- BMB171_C2377: aspartate racemase [K01779; EC 5.1.1.13]

Compounds on the reference map, across all species
L-Serine; Viomycin; Bleomycin B2; Microcystin LR; Gramicidin S; Pristinamycin IA; Mycosubtilin; Tyrocidine; Fengycin; Surfactin; Lichenysin D; Iturin A; Bacillomycin D; Syringomycin; Bacitracin A; Aminomalonyl-[acp]; Colibactin
